Pathway: Sulfur cycle - Arachidicoccus ginsenosidivorans
KEGG pathway agi01320
Organism: Arachidicoccus ginsenosidivorans (Prokaryotes > Bacteria > Bacteroidota > Arachidicoccus)
Projected from a reference pathway through KEGG orthologs, so not all of it need apply to this organism.
Class: Pathway map

Assimilatory sulfate reduction, sulfate => H2S (module M00176, complete in this genome):
Step 1: Sulfate => Adenylyl sulfate. ATP + Sulfate <=> Diphosphate + Adenylyl sulfate (R00529, EC 2.7.7.4). Catalysed by sulfate adenylyltransferase subunit 1: FSB73_12490, FSB73_21870; sulfate adenylyltransferase subunit 2: cysD (FSB73_12485), FSB73_21875.
Step 2: Adenylyl sulfate => 3'-Phosphoadenylyl sulfate. ATP + Adenylyl sulfate <=> ADP + 3'-Phosphoadenylyl sulfate (R00509, EC 2.7.1.25). Catalysed by adenylylsulfate kinase: cysC (FSB73_04210), cysC (FSB73_21880).
Step 3: 3'-Phosphoadenylyl sulfate => Sulfite. Thioredoxin + 3'-Phosphoadenylyl sulfate <=> Thioredoxin disulfide + Sulfite + Adenosine 3',5'-bisphosphate (R02021, EC 1.8.4.8). Catalysed by phosphoadenosine phosphosulfate reductase: FSB73_12480.
Step 4: Sulfite => Hydrogen sulfide. Hydrogen sulfide + 3 NADP+ + 3 H2O <=> Sulfite + 3 NADPH + 3 H+ (R00858, EC 1.8.1.2). Catalysed by sulfite reductase (NADPH) flavoprotein alpha-component: FSB73_12500; sulfite reductase (NADPH) hemoprotein beta-component: FSB73_12505.

Further reactions:
Thiosulfate => Tetrathionate. 2 Thiosulfate + 2 Ferricytochrome c <=> Tetrathionate + 2 Ferrocytochrome c (R00029, EC 1.8.2.2). Catalysed by thiosulfate dehydrogenase: FSB73_11025.

Other genes on the map:
FSB73_06730: DoxX family protein [K16937; EC 1.8.5.2]

Modules complete in this genome:
Assimilatory sulfate reduction, sulfate => H2S (M00176)
